A KEGG organism pathway
Organism: Prescottella equi (Prokaryotes > Bacteria > Actinomycetota > Prescottella) (part 7 of 9)
The steps and any description are KEGG's general ones. This genome's genes are matched to them by orthology.

Further reactions:
- (S)-Lactate <=> Acetate. (S)-Lactate + Oxygen <=> Acetate + CO2 + H2O (R00319, EC 1.13.12.4). Catalysed by lactate 2-monooxygenase: REQ_15040.
- Acetate <=> Acetyl adenylate. ATP + Acetate <=> Diphosphate + Acetyl adenylate (R00316, EC 6.2.1.1). Catalysed by acetyl-CoA synthetase: REQ_05280, REQ_18470.
- Acetyl adenylate <=> Acetyl-CoA. Acetyl adenylate + CoA <=> AMP + Acetyl-CoA (R00236, EC 6.2.1.1). Catalysed by acetyl-CoA synthetase: REQ_05280, REQ_18470.
- Acetaldehyde <=> Acetate. Acetaldehyde + NAD+ + H2O <=> Acetate + NADH + H+ (R00710, EC 1.2.1.3). Catalysed by aldehyde dehydrogenase (NAD+): REQ_13770, REQ_36910, REQ_41210.
- Acetaldehyde <=> Acetate. Acetaldehyde + NADP+ + H2O <=> Acetate + NADPH + H+ (R00711, EC 1.2.1.-). Catalysed by aldehyde dehydrogenase: REQ_36160.
- Acetyl phosphate <=> Acetate. Acetyl phosphate + H2O <=> Acetate + Orthophosphate (R00317, EC 3.6.1.7). Catalysed by acylphosphatase: REQ_30970.
- Pyruvate <=> Acetyl-CoA. Pyruvate + CoA + NAD+ <=> Acetyl-CoA + CO2 + NADH + H+ (R00209, EC 1.2.1.104). Catalysed by pyruvate dehydrogenase E1 component: aceE (REQ_28930); dihydrolipoyl dehydrogenase: REQ_38520; pyruvate dehydrogenase E2 component (dihydrolipoyllysine-residue acetyltransferase): sucB (REQ_28420).
- D-Alanine <=> D-Alanyl-D-alanine. ATP + 2 D-Alanine <=> ADP + Orthophosphate + D-Alanyl-D-alanine (R01150, EC 6.3.2.4). Catalysed by D-alanine-D-alanine ligase: REQ_31280.
- Pyruvate <=> Mercaptopyruvate. Mercaptopyruvate + Thioredoxin <=> Hydrogen sulfide + Pyruvate + Thioredoxin disulfide (R03105, EC 2.8.1.2). Catalysed by thiosulfate/3-mercaptopyruvate sulfurtransferase: REQ_08560, REQ_28540, REQ_33890.
- D-Cysteine <=> Pyruvate. D-Cysteine + H2O <=> Hydrogen sulfide + Ammonia + Pyruvate (R01874, EC 4.4.1.15). Catalysed by D-cysteine desulfhydrase: REQ_07970.
- Pyruvate <=> Acetate. Pyruvate + Ubiquinone + H2O <=> Acetate + Ubiquinol + CO2 (R03145, EC 1.2.5.1). Catalysed by pyruvate dehydrogenase (quinone): REQ_14190, REQ_27530.
- L-Cysteine + [Enzyme]-cysteine <=> [Enzyme]-S-sulfanylcysteine. [Enzyme]-cysteine + L-Cysteine <=> [Enzyme]-S-sulfanylcysteine + L-Alanine (R07460, EC 2.8.1.7). Catalysed by cysteine desulfurase: REQ_31690.
- 3-Sulfino-L-alanine <=> Hypotaurine. 3-Sulfino-L-alanine <=> Hypotaurine + CO2 (R02466, EC 4.1.1.15). Catalysed by glutamate decarboxylase: REQ_47100.
- Taurine <=> L-Cysteate. L-Cysteate <=> Taurine + CO2 (R01682, EC 4.1.1.15). Catalysed by glutamate decarboxylase: REQ_47100.
- Phosphoenolpyruvate <=> Pyruvate. Nucleoside triphosphate + Pyruvate <=> NDP + Phosphoenolpyruvate (R02320, EC 2.7.1.40). Catalysed by pyruvate kinase: pykA.
- Phosphoenolpyruvate <=> Enolpyruvoyl-2-diphospho-5'-guanosine. Phosphoenolpyruvate + GTP <=> Enolpyruvoyl-2-diphospho-5'-guanosine + Diphosphate (R12646, EC 2.7.7.105). Catalysed by 2-phospho-L-lactate/phosphoenolpyruvate guanylyltransferase: REQ_31310.
- Enolpyruvoyl-2-diphospho-5'-guanosine <=> Dehydro coenzyme F420-0. Enolpyruvoyl-2-diphospho-5'-guanosine + 7,8-Didemethyl-8-hydroxy-5-deazariboflavin <=> GMP + Dehydro coenzyme F420-0 (R12648, EC 2.7.8.28). Catalysed by LPPG:FO 2-phospho-L-lactate transferase: REQ_33510.
- Dehydro coenzyme F420-0 <=> Coenzyme F420-0. Coenzyme F420-0 + FMN <=> Dehydro coenzyme F420-0 + Reduced FMN (R12720, EC 1.3.8.17). Catalysed by dehydro coenzyme F420 reductase / coenzyme F420-0:L-glutamate ligase / coenzyme F420-1:gamma-L-glutamate ligase: REQ_33520.
- Oxaloacetate <=> L-Aspartate. L-Aspartate + H2O + Oxygen <=> Oxaloacetate + Ammonia + Hydrogen peroxide (R00357, EC 1.4.3.16). Catalysed by L-aspartate oxidase: nadB.
- 2-Oxoglutarate <=> Succinyl-CoA. 2-Oxoglutarate + CoA + NAD+ <=> Succinyl-CoA + CO2 + NADH + H+ (R08549, EC 1.2.1.105). Catalysed by dihydrolipoyl dehydrogenase: REQ_38520; multifunctional 2-oxoglutarate metabolism enzyme: sucA.
- D-Glutamate <=> D-Glutamine. D-Glutamine + H2O <=> D-Glutamate + Ammonia (R01579, EC 3.5.1.2). Catalysed by glutaminase: REQ_20460; phosphoribosylformylglycinamidine synthase subunit PurQ / glutaminase: purQ.
- Lanosterol <=> 4,4-Dimethyl-5alpha-cholesta-8,14,24-trien-3beta-ol. Lanosterol + 6 Reduced ferredoxin + 6 H+ + 3 Oxygen <=> 4,4-Dimethyl-5alpha-cholesta-8,14,24-trien-3beta-ol + Formate + 6 Oxidized ferredoxin + 4 H2O (R12323, EC 1.14.15.36). Catalysed by sterol 14alpha-demethylase: REQ_13820.
- 2-Hydroxy-2,4-pentadienoate <=> 2-Hydroxy-6-oxonona-2,4-diene-1,9-dioate. 2-Hydroxy-2,4-pentadienoate + Succinate <=> 2-Hydroxy-6-oxonona-2,4-diene-1,9-dioate + H2O (R02603, EC 3.7.1.14). Catalysed by 2-hydroxy-6-oxonona-2,4-dienedioate hydrolase: REQ_43380.
- 2-Methylpropanoyl-CoA <=> 2-Methylprop-2-enoyl-CoA. 2-Methylpropanoyl-CoA + Acceptor <=> 2-Methylprop-2-enoyl-CoA + Reduced acceptor (R02661, EC 1.3.8.5, 1.3.8.7). Catalysed by acyl-CoA dehydrogenase: REQ_00920, REQ_17160, REQ_18900, REQ_32560, REQ_36580, REQ_41520, REQ_46660; short-chain 2-methylacyl-CoA dehydrogenase: REQ_36020.
- 2-Methylprop-2-enoyl-CoA <=> (S)-3-Hydroxyisobutyryl-CoA. 2-Methylprop-2-enoyl-CoA + H2O <=> (S)-3-Hydroxyisobutyryl-CoA (R04224, EC 4.2.1.17). Catalysed by enoyl-CoA hydratase: REQ_14300, REQ_17200, REQ_31830; 3-hydroxyacyl-CoA dehydrogenase / enoyl-CoA hydratase / 3-hydroxybutyryl-CoA epimerase: REQ_03780.
- (S)-3-Hydroxyisobutyrate <=> (S)-Methylmalonate semialdehyde. (S)-3-Hydroxyisobutyrate + NAD+ <=> (S)-Methylmalonate semialdehyde + NADH + H+ (R05066, EC 1.1.1.31). Catalysed by 3-hydroxyisobutyrate dehydrogenase: REQ_01120, REQ_17190.
- (S)-Methylmalonate semialdehyde <=> Propanoyl-CoA. (S)-Methylmalonate semialdehyde + CoA + NAD+ <=> Propanoyl-CoA + CO2 + NADH + H+ (R00935, EC 1.2.1.27). Catalysed by malonate-semialdehyde dehydrogenase (acetylating) / methylmalonate-semialdehyde dehydrogenase: REQ_01100, mmsA.
- (S)-Methylmalonate semialdehyde <=> Methylmalonate. (S)-Methylmalonate semialdehyde + NAD+ + H2O <=> Methylmalonate + NADH + H+ (R03869, EC 1.2.1.3). Catalysed by aldehyde dehydrogenase (NAD+): REQ_13770, REQ_36910, REQ_41210.
- (S)-Methylmalonate semialdehyde <=> L-3-Aminoisobutanoate. L-3-Aminoisobutanoate + 2-Oxoglutarate <=> (S)-Methylmalonate semialdehyde + L-Glutamate (R04188, EC 2.6.1.22). Catalysed by 4-aminobutyrate aminotransferase / (S)-3-amino-2-methylpropionate transaminase / 5-aminovalerate transaminase: gabT.
- 2-Methylpropanoyl-CoA <=> [Dihydrolipoyllysine-residue (2-methylpropanoyl)transferase] S-(2-methylpropanoyl)dihydrolipoyllysine. 2-Methylpropanoyl-CoA + Enzyme N6-(dihydrolipoyl)lysine <=> CoA + [Dihydrolipoyllysine-residue (2-methylpropanoyl)transferase] S-(2-methylpropanoyl)dihydrolipoyllysine (R02662, EC 2.3.1.168). Catalysed by 2-oxoisovalerate dehydrogenase E2 component (dihydrolipoyl transacylase): REQ_16930.
- Phenylpyruvate <=> 2-Hydroxyphenylacetate. Phenylpyruvate + Oxygen <=> 2-Hydroxyphenylacetate + CO2 (R01372, EC 1.13.11.27). Catalysed by 4-hydroxyphenylpyruvate dioxygenase: REQ_44720.
- 2-Phenylacetamide <=> Phenylacetic acid. 2-Phenylacetamide + H2O <=> Phenylacetic acid + Ammonia (R02540, EC 3.5.1.4). Catalysed by amidase: REQ_01410, REQ_05830, REQ_14940, REQ_26530, REQ_29220, REQ_32130, REQ_42820.
- Phenylacetic acid <=> Phenylacetaldehyde. Phenylacetaldehyde + NAD+ + H2O <=> Phenylacetic acid + NADH + H+ (R02536, EC 1.2.1.39). Catalysed by phenylacetaldehyde dehydrogenase: REQ_36080.
- Maleylpyruvate <=> 3-Fumarylpyruvate (R03868, EC 5.2.1.4). Catalysed by maleylpyruvate isomerase: REQ_42050.
- 4-Hydroxyphenylacetaldehyde <=> 4-Hydroxyphenylacetate. 4-Hydroxyphenylacetaldehyde + NAD+ + H2O <=> 4-Hydroxyphenylacetate + NADH + H+ (R02695, EC 1.2.1.39). Catalysed by phenylacetaldehyde dehydrogenase: REQ_36080.
- Mandelonitrile <=> Prunasin. Prunasin + H2O <=> Mandelonitrile + D-Glucose (R02558, EC 3.2.1.21). Catalysed by beta-glucosidase: REQ_10460; beta-glucosidase: REQ_20720, REQ_26810.
- Prunasin <=> Amygdalin. Prunasin + D-Glucose <=> Amygdalin + H2O (R02985, EC 3.2.1.21). Catalysed by beta-glucosidase: REQ_10460; beta-glucosidase: REQ_20720, REQ_26810.
- Quercetin <=> Isoquercitrin. Isoquercitrin + H2O <=> Quercetin + beta-D-Glucose (R13065, EC 3.2.1.21). Catalysed by beta-glucosidase: REQ_10460; beta-glucosidase: REQ_20720, REQ_26810.
- Itaconate <=> Itaconyl-CoA. ATP + Itaconate + CoA <=> ADP + Orthophosphate + Itaconyl-CoA (R02404, EC 6.2.1.5). Catalysed by succinyl-CoA synthetase alpha subunit: sucD; succinyl-CoA synthetase beta subunit: sucC.
- 2-Aminomuconate <=> gamma-Oxalocrotonate. 2-Aminomuconate + H2O <=> gamma-Oxalocrotonate + Ammonia (R03887, EC 3.5.99.5). Catalysed by 2-aminomuconate deaminase: REQ_05060.
- D-Fructose 6-phosphate <=> D-Fructose 1,6-bisphosphate. Diphosphate + D-Fructose 6-phosphate <=> Orthophosphate + D-Fructose 1,6-bisphosphate (R00764, EC 2.7.1.90). Catalysed by ATP-dependent phosphofructokinase / diphosphate-dependent phosphofructokinase: pfkA.
- GTP <=> GMP. GTP + H2O <=> GMP + Diphosphate (R00426, EC 3.6.1.9). Catalysed by nucleoside triphosphate diphosphatase: REQ_12570.
- GTP <=> Guanosine 3'-diphosphate 5'-triphosphate. ATP + GTP <=> AMP + Guanosine 3'-diphosphate 5'-triphosphate (R00429, EC 2.7.6.5). Catalysed by GTP diphosphokinase / guanosine-3',5'-bis(diphosphate) 3'-diphosphatase: REQ_20940; GTP pyrophosphokinase: REQ_38470.
- Guanosine 3'-diphosphate 5'-triphosphate <=> Guanosine 3',5'-bis(diphosphate). Guanosine 3'-diphosphate 5'-triphosphate + H2O <=> Guanosine 3',5'-bis(diphosphate) + Orthophosphate (R03409, EC 3.6.1.11, 3.6.1.40). Catalysed by exopolyphosphatase / guanosine-5'-triphosphate,3'-diphosphate pyrophosphatase: REQ_12660, REQ_37770.
- Guanosine 3',5'-bis(diphosphate) <=> GDP. Guanosine 3',5'-bis(diphosphate) + H2O <=> GDP + Diphosphate (R00336, EC 3.1.7.2). Catalysed by GTP diphosphokinase / guanosine-3',5'-bis(diphosphate) 3'-diphosphatase: REQ_20940.
- GDP <=> GTP. GTP + Pyruvate <=> GDP + Phosphoenolpyruvate (R00430, EC 2.7.1.40). Catalysed by pyruvate kinase: pykA.
- GTP <=> 3',5'-Cyclic GMP. GTP <=> 3',5'-Cyclic GMP + Diphosphate (R00434, EC 4.6.1.1). Catalysed by adenylate cyclase: REQ_38960, REQ_41370, REQ_43040.
- Guanosine <=> Guanine. Guanosine + H2O <=> Guanine + D-Ribose (R01677, EC 3.2.2.1). Catalysed by purine nucleosidase: REQ_22710.
- Guanine <=> GMP. GMP + Diphosphate <=> Guanine + 5-Phospho-alpha-D-ribose 1-diphosphate (R01229, EC 2.4.2.8). Catalysed by hypoxanthine phosphoribosyltransferase: hpt (REQ_05810).
- Xanthosine <=> Xanthine. Xanthosine + H2O <=> Xanthine + D-Ribose (R02143, EC 3.2.2.1). Catalysed by purine nucleosidase: REQ_22710.
- Xanthine <=> Xanthosine 5'-phosphate. Xanthosine 5'-phosphate + Diphosphate <=> Xanthine + 5-Phospho-alpha-D-ribose 1-diphosphate (R02142, EC 2.4.2.8). Catalysed by hypoxanthine phosphoribosyltransferase: hpt.
- Xanthosine 5'-phosphate <=> Xanthosine. Xanthosine 5'-phosphate + H2O <=> Xanthosine + Orthophosphate (R02719, EC 3.1.3.5). Catalysed by 5'-nucleotidase: REQ_02610; 5'-nucleotidase: nagA.
- Xanthosine <=> Xanthine. Xanthosine + Orthophosphate <=> Xanthine + alpha-D-Ribose 1-phosphate (R02297, EC 2.4.2.1). Catalysed by purine-nucleoside phosphorylase: REQ_34200.
- dGTP <=> dGMP. dGTP + H2O <=> dGMP + Diphosphate (R01855, EC 3.6.1.-). Catalysed by XTP/dITP diphosphohydrolase: REQ_17910.
- dGTP <=> Deoxyguanosine. dGTP + H2O <=> Deoxyguanosine + Triphosphate (R01856, EC 3.1.5.1). Catalysed by dGTPase: REQ_29080.
- Deoxyguanosine <=> dGMP. dGMP + H2O <=> Deoxyguanosine + Orthophosphate (R01968, EC 3.1.3.5). Catalysed by 5'-nucleotidase: REQ_02610; 5'-nucleotidase: nagA.
- Deoxyguanosine <=> Guanine. Deoxyguanosine + Orthophosphate <=> Guanine + 2-Deoxy-D-ribose 1-phosphate (R01969, EC 2.4.2.1). Catalysed by purine-nucleoside phosphorylase: REQ_34200.
- Dihydrofolate <=> Folate. Dihydrofolate + NAD+ <=> Folate + NADH + H+ (R02235, EC 1.5.1.3). Catalysed by dihydrofolate reductase: REQ_11070.
- Folate <=> Tetrahydrofolate. Tetrahydrofolate + 2 NAD+ <=> Folate + 2 NADH + 2 H+ (R00937, EC 1.5.1.3). Catalysed by dihydrofolate reductase: REQ_11070.
- Tetrahydrofolate <=> 10-Formyltetrahydrofolate. 10-Formyltetrahydrofolate + H2O <=> Formate + Tetrahydrofolate (R00944, EC 3.5.1.10). Catalysed by formyltetrahydrofolate deformylase: purU (REQ_38120).
- Folinic acid <=> 5,10-Methenyltetrahydrofolate. ATP + Folinic acid + H+ <=> ADP + Orthophosphate + 5,10-Methenyltetrahydrofolate (R02301, EC 6.3.3.2). Catalysed by 5-formyltetrahydrofolate cyclo-ligase: REQ_11730.
- Tetrahydrofolate <=> 10-Formyltetrahydrofolate. L-Methionyl-tRNA + 10-Formyltetrahydrofolate <=> Tetrahydrofolate + N-Formylmethionyl-tRNA (R03940, EC 2.1.2.9). Catalysed by methionyl-tRNA formyltransferase: REQ_07610, REQ_21810.
- Tetrahydrofolate <=> 5,10-Methenyltetrahydrofolate. 5'-Phosphoribosylglycinamide + 5,10-Methenyltetrahydrofolate + H2O <=> 5'-Phosphoribosyl-N-formylglycinamide + Tetrahydrofolate (R04326, EC 2.1.2.2). Catalysed by phosphoribosylglycinamide formyltransferase 1: purN.
- Folate <=> Tetrahydrofolate. Tetrahydrofolate + 2 NADP+ <=> Folate + 2 NADPH + 2 H+ (R00940, EC 1.5.1.3). Catalysed by dihydrofolate reductase: REQ_11070.
- Dihydrofolate <=> Folate. Dihydrofolate + NADP+ <=> Folate + NADPH + H+ (R02236, EC 1.5.1.3). Catalysed by dihydrofolate reductase: REQ_11070.
- L-Methionine <=> Methanethiol. O-Acetyl-L-homoserine + Methanethiol <=> L-Methionine + Acetate (R00651, EC 2.5.1.49). Catalysed by O-acetylhomoserine (thiol)-lyase: metC (REQ_34430).
- Thiosulfate <=> Sulfite. Thiosulfate + Cyanide ion <=> Sulfite + Thiocyanate (R01931, EC 2.8.1.1). Catalysed by thiosulfate/3-mercaptopyruvate sulfurtransferase: REQ_08560, REQ_28540, REQ_33890.
- Adenylyl sulfate <=> P1,P4-Bis(5'-adenosyl)tetraphosphate. Adenylyl sulfate + ATP <=> Sulfate + P1,P4-Bis(5'-adenosyl)tetraphosphate (R01618, EC 2.7.7.53). Catalysed by ATP adenylyltransferase: REQ_20760.
- AMP <=> Adenosine. ATP + Adenosine <=> ADP + AMP (R00185, EC 2.7.1.20). Catalysed by adenosine kinase: REQ_28310.
- Adenosine <=> Adenine. Adenosine + H2O <=> Adenine + D-Ribose (R01245, EC 3.2.2.1). Catalysed by purine nucleosidase: REQ_22710.
- Adenosine <=> Adenine. Adenosine + Orthophosphate <=> Adenine + alpha-D-Ribose 1-phosphate (R01561, EC 2.4.2.1). Catalysed by purine-nucleoside phosphorylase: REQ_34200; purine-nucleoside/S-methyl-5'-thioadenosine phosphorylase / adenosine deaminase: REQ_27750.
- AMP <=> Adenine. AMP + Diphosphate <=> Adenine + 5-Phospho-alpha-D-ribose 1-diphosphate (R00190, EC 2.4.2.7). Catalysed by adenine phosphoribosyltransferase: REQ_20930.
- P1,P4-Bis(5'-adenosyl)tetraphosphate <=> ADP. ADP + ATP <=> Orthophosphate + P1,P4-Bis(5'-adenosyl)tetraphosphate (R00126, EC 2.7.7.53). Catalysed by ATP adenylyltransferase: REQ_20760.
- ATP <=> AMP. ATP + H2O <=> AMP + Diphosphate (R00087, EC 3.6.1.9). Catalysed by nucleoside triphosphate diphosphatase: REQ_12570.
- ATP <=> 3',5'-Cyclic AMP. ATP <=> 3',5'-Cyclic AMP + Diphosphate (R00089, EC 4.6.1.1). Catalysed by adenylate cyclase: REQ_38960, REQ_41370, REQ_43040.
- dATP <=> dADP. dATP + Pyruvate <=> dADP + Phosphoenolpyruvate (R01138, EC 2.7.1.40). Catalysed by pyruvate kinase: pykA.
- dADP <=> dAMP. ATP + dAMP <=> ADP + dADP (R01547, EC 2.7.4.3). Catalysed by adenylate kinase: adk.
- dAMP <=> Deoxyadenosine. dAMP + H2O <=> Deoxyadenosine + Orthophosphate (R02088, EC 3.1.3.5). Catalysed by 5'-nucleotidase: REQ_02610; 5'-nucleotidase: nagA.
- Deoxyadenosine <=> Deoxyinosine. Deoxyadenosine + H2O <=> Deoxyinosine + Ammonia (R02556, EC 3.5.4.4). Catalysed by adenosine deaminase: add.
- Deoxyadenosine <=> Adenine. Deoxyadenosine + Orthophosphate <=> Adenine + 2-Deoxy-D-ribose 1-phosphate (R02557, EC 2.4.2.1). Catalysed by purine-nucleoside phosphorylase: REQ_34200.
- Methanesulfonic acid <=> Sulfite. Methanesulfonic acid + Reduced FMN + Oxygen <=> FMN + Sulfite + H2O + Formaldehyde (R10206, EC 1.14.14.34, 1.14.14.5). Catalysed by FMN reductase: REQ_12740; alkanesulfonate monooxygenase: REQ_13410, REQ_16060, REQ_16070, REQ_28520.
- Cob(I)yrinate a,c diamide <=> Adenosyl cobyrinate a,c diamide. Cob(I)yrinate a,c diamide + ATP <=> Adenosyl cobyrinate a,c diamide + Triphosphate (R05220, EC 2.5.1.17). Catalysed by cob(I)alamin adenosyltransferase: REQ_17640; cob(I)alamin adenosyltransferase: cobO.
- 1-(5'-Phosphoribosyl)-5-amino-4-imidazolecarboxamide <=> 5-Amino-4-imidazolecarboxyamide. 1-(5'-Phosphoribosyl)-5-amino-4-imidazolecarboxamide + Diphosphate <=> 5-Amino-4-imidazolecarboxyamide + 5-Phospho-alpha-D-ribose 1-diphosphate (R04378, EC 2.4.2.7). Catalysed by adenine phosphoribosyltransferase: REQ_20930.
- Inosine <=> Hypoxanthine. Inosine + H2O <=> Hypoxanthine + D-Ribose (R01770, EC 3.2.2.1). Catalysed by purine nucleosidase: REQ_22710.
- Hypoxanthine <=> Adenine. Adenine + H2O <=> Hypoxanthine + Ammonia (R01244, EC 3.5.4.2). Catalysed by adenine deaminase: REQ_14870.
- Hypoxanthine <=> Deoxyinosine. Deoxyinosine + Orthophosphate <=> Hypoxanthine + 2-Deoxy-D-ribose 1-phosphate (R02748, EC 2.4.2.1). Catalysed by purine-nucleoside phosphorylase: REQ_34200.
- IMP <=> Hypoxanthine. IMP + Diphosphate <=> Hypoxanthine + 5-Phospho-alpha-D-ribose 1-diphosphate (R01132, EC 2.4.2.8). Catalysed by hypoxanthine phosphoribosyltransferase: hpt.
- IMP <=> GMP. IMP + Ammonia + NADP+ <=> GMP + NADPH + H+ (R01134, EC 1.7.1.7). Catalysed by GMP reductase: guaB1 (REQ_24270).
- Dimethylallyl diphosphate <=> tRNA containing 6-isopentenyladenosine. Dimethylallyl diphosphate + tRNA adenine <=> Diphosphate + tRNA containing 6-isopentenyladenosine (R01122, EC 2.5.1.75). Catalysed by tRNA dimethylallyltransferase: REQ_19810.
- 3-Methyl-2-oxobutanoic acid <=> L-Valine. L-Valine + Pyruvate <=> 3-Methyl-2-oxobutanoic acid + L-Alanine (R01215, EC 2.6.1.66). Catalysed by alanine-synthesizing transaminase: REQ_40510.
- 3-Methyl-2-oxobutanoic acid <=> [Dihydrolipoyllysine-residue (2-methylpropanoyl)transferase] S-(2-methylpropanoyl)dihydrolipoyllysine. 3-Methyl-2-oxobutanoic acid + Enzyme N6-(lipoyl)lysine <=> [Dihydrolipoyllysine-residue (2-methylpropanoyl)transferase] S-(2-methylpropanoyl)dihydrolipoyllysine + CO2 (R01701, EC 1.2.4.4). Catalysed by 2-oxoisovalerate dehydrogenase E1 component subunit alpha: REQ_16950; 2-oxoisovalerate dehydrogenase E1 component subunit beta: REQ_16940.
- 2-Oxobutanoate <=> 2-(alpha-Hydroxypropyl)thiamine diphosphate. 2-Oxobutanoate + Thiamin diphosphate <=> 2-(alpha-Hydroxypropyl)thiamine diphosphate + CO2 (R10996, EC 1.2.4.4). Catalysed by 2-oxoisovalerate dehydrogenase E1 component subunit alpha: REQ_16950; 2-oxoisovalerate dehydrogenase E1 component subunit beta: REQ_16940.
- 2-(alpha-Hydroxypropyl)thiamine diphosphate <=> Enzyme N6-(S-propyldihydrolipoyl)lysine. 2-(alpha-Hydroxypropyl)thiamine diphosphate + Enzyme N6-(lipoyl)lysine <=> Enzyme N6-(S-propyldihydrolipoyl)lysine + Thiamin diphosphate (R10997, EC 1.2.4.4). Catalysed by 2-oxoisovalerate dehydrogenase E1 component subunit alpha: REQ_16950; 2-oxoisovalerate dehydrogenase E1 component subunit beta: REQ_16940.
- (S)-3-Methyl-2-oxopentanoic acid <=> [Dihydrolipoyllysine-residue (2-methylpropanoyl)transferase] S-(2-methylbutanoyl)dihydrolipoyllysine. (S)-3-Methyl-2-oxopentanoic acid + Enzyme N6-(lipoyl)lysine <=> [Dihydrolipoyllysine-residue (2-methylpropanoyl)transferase] S-(2-methylbutanoyl)dihydrolipoyllysine + CO2 (R04225, EC 1.2.4.4). Catalysed by 2-oxoisovalerate dehydrogenase E1 component subunit alpha: REQ_16950; 2-oxoisovalerate dehydrogenase E1 component subunit beta: REQ_16940.
- (S)-2-Methylbutanoyl-CoA <=> [Dihydrolipoyllysine-residue (2-methylpropanoyl)transferase] S-(2-methylbutanoyl)dihydrolipoyllysine. (S)-2-Methylbutanoyl-CoA + Enzyme N6-(dihydrolipoyl)lysine <=> CoA + [Dihydrolipoyllysine-residue (2-methylpropanoyl)transferase] S-(2-methylbutanoyl)dihydrolipoyllysine (R03174, EC 2.3.1.168). Catalysed by 2-oxoisovalerate dehydrogenase E2 component (dihydrolipoyl transacylase): REQ_16930.
- D-Fructose <=> D-Fructose 6-phosphate. ATP + D-Fructose <=> ADP + D-Fructose 6-phosphate (R00760, EC 2.7.1.4). Catalysed by fructokinase: REQ_09910.
- D-Fructose 1-phosphate <=> Glycerone phosphate. D-Fructose 1-phosphate <=> Glycerone phosphate + D-Glyceraldehyde (R02568, EC 4.1.2.13). Catalysed by fructose-bisphosphate aldolase, class II: fba.
- beta-D-Glucose <=> beta-D-Glucose 6-phosphate. ATP + beta-D-Glucose <=> ADP + beta-D-Glucose 6-phosphate (R01600, EC 2.7.1.2). Catalysed by glucokinase: REQ_28090, REQ_41200.
- beta-D-Glucose <=> beta-D-Glucose 6-phosphate. Polyphosphate + beta-D-Glucose <=> Polyphosphate + beta-D-Glucose 6-phosphate (R02187, EC 2.7.1.63). Catalysed by polyphosphate glucokinase: REQ_20280.
- CTP <=> CMP. CTP + H2O <=> CMP + Diphosphate (R00515, EC 3.6.1.9, 3.6.1.-). Catalysed by nucleoside triphosphate diphosphatase: REQ_12570; nucleoside triphosphate pyrophosphatase: REQ_33870.
- CMP <=> Cytidine. CMP + H2O <=> Cytidine + Orthophosphate (R00511, EC 3.1.3.5). Catalysed by 5'-nucleotidase: REQ_02610; 5'-nucleotidase: nagA.
- CDP <=> CMP. ATP + CMP <=> ADP + CDP (R00512, EC 2.7.4.25). Catalysed by CMP/dCMP kinase: REQ_24600.
- dCTP <=> dUTP. dCTP + H2O <=> dUTP + Ammonia (R02325, EC 3.5.4.13). Catalysed by dCTP deaminase: dcd (REQ_40680).
- dUDP <=> dUMP. ATP + dUMP <=> ADP + dUDP (R02098, EC 2.7.4.9). Catalysed by dTMP kinase: REQ_33370.
- L-Serine <=> L-Cysteine. L-Serine + Hydrogen sulfide <=> L-Cysteine + H2O (R00891, EC 4.2.1.22). Catalysed by cystathionine beta-synthase: cysB.
- L-Serine <=> 5,10-Methylenetetrahydromethanopterin. L-Serine + 5,6,7,8-Tetrahydromethanopterin <=> 5,10-Methylenetetrahydromethanopterin + Glycine + H2O (R09099, EC 2.1.2.1). Catalysed by glycine hydroxymethyltransferase: glyA.
- Chitobiose <=> N-Acetyl-D-glucosamine. Chitobiose + H2O <=> 2 N-Acetyl-D-glucosamine (R00022, EC 3.2.1.52). Catalysed by beta-N-acetylhexosaminidase: REQ_41100.
- Uroporphyrinogen I <=> Coproporphyrinogen I. Uroporphyrinogen I <=> Coproporphyrinogen I + 4 CO2 (R04972, EC 4.1.1.37). Catalysed by uroporphyrinogen decarboxylase: hemE.
- Protoporphyrin <=> Magnesium protoporphyrin. ATP + Protoporphyrin + Magnesium cation + H2O <=> ADP + Orthophosphate + Magnesium protoporphyrin + 2 H+ (R03877, EC 6.6.1.1). Catalysed by magnesium chelatase subunit D: REQ_18730; magnesium chelatase subunit I: REQ_11440.
- Heme <=> Heme O. Heme + H2O + trans,trans-Farnesyl diphosphate <=> Heme O + Diphosphate (R07411, EC 2.5.1.141). Catalysed by heme o synthase: cyoE (REQ_22180).
- Heme O <=> Heme A. Heme O + H2O + 2 Acceptor <=> Heme A + 2 Reduced acceptor (R07412, EC 1.17.99.9). Catalysed by heme a synthase: REQ_22210.
- Heme <=> Biliverdin. Heme + 6 Reduced ferredoxin + 3 Oxygen + 6 H+ <=> Biliverdin + Fe2+ + CO + 6 Oxidized ferredoxin + 3 H2O (R11579, EC 1.14.15.20). Catalysed by heme oxygenase (biliverdin-producing, ferredoxin): REQ_22910.
- Hydroxyproline <=> L-1-Pyrroline-3-hydroxy-5-carboxylate. Hydroxyproline + NAD+ <=> L-1-Pyrroline-3-hydroxy-5-carboxylate + NADH + H+ (R03291, EC 1.5.1.2). Catalysed by pyrroline-5-carboxylate reductase: proC.
- Hydroxyproline <=> L-1-Pyrroline-3-hydroxy-5-carboxylate. Hydroxyproline + NADP+ <=> L-1-Pyrroline-3-hydroxy-5-carboxylate + NADPH + H+ (R03293, EC 1.5.1.2). Catalysed by pyrroline-5-carboxylate reductase: proC.
- alpha-D-Ribose 1-phosphate <=> D-Ribose 5-phosphate (R01057, EC 5.4.2.2). Catalysed by phosphoglucomutase: pgm.
- UMP <=> UTP. UTP + H2O <=> UMP + Diphosphate (R00662, EC 3.6.1.9, 3.6.1.-). Catalysed by nucleoside triphosphate diphosphatase: REQ_12570; nucleoside triphosphate pyrophosphatase: REQ_33870.
- UMP <=> Uridine. UMP + H2O <=> Uridine + Orthophosphate (R00963, EC 3.1.3.5). Catalysed by 5'-nucleotidase: REQ_02610; 5'-nucleotidase: nagA.
- UMP <=> Uracil. UMP + Diphosphate <=> Uracil + 5-Phospho-alpha-D-ribose 1-diphosphate (R00966, EC 2.4.2.9). Catalysed by uracil phosphoribosyltransferase: upp (REQ_34240); pyrimidine operon attenuation protein / uracil phosphoribosyltransferase: pyrR (REQ_21630).
- Riboflavin <=> FMN. FMN + H2O <=> Riboflavin + Orthophosphate (R00548, EC 3.1.3.2). Catalysed by tartrate-resistant acid phosphatase type 5: REQ_23630.
- Thiamin diphosphate <=> Thiamin monophosphate. Thiamin diphosphate + H2O <=> Thiamin monophosphate + Orthophosphate (R00615, EC 3.6.1.-). Catalysed by ribosome biogenesis GTPase / thiamine phosphate phosphatase: REQ_32820, REQ_33200.
- Thiamin diphosphate <=> Thiamin triphosphate. Thiamin diphosphate + ADP <=> Thiamin triphosphate + AMP (R11319, EC 2.7.4.3). Catalysed by adenylate kinase: adk.
- Inositol 1-phosphate <=> myo-Inositol. Inositol 1-phosphate + H2O <=> myo-Inositol + Orthophosphate (R01185, EC 3.1.3.25). Catalysed by myo-inositol-1(or 4)-monophosphatase: REQ_20290, REQ_26710.
- 1-Phosphatidyl-D-myo-inositol <=> Phosphatidyl-myo-inositol monomannoside. GDP-D-mannose + 1-Phosphatidyl-D-myo-inositol <=> GDP + Phosphatidyl-myo-inositol monomannoside (R12038, EC 2.4.1.345). Catalysed by phosphatidyl-myo-inositol alpha-mannosyltransferase: REQ_20790.
- Triacylated phosphatidyl-myo-inositol monomannoside <=> Triacylated phosphatidyl-myo-inositol dimannoside. GDP-D-mannose + Triacylated phosphatidyl-myo-inositol monomannoside <=> GDP + Triacylated phosphatidyl-myo-inositol dimannoside (R12041, EC 2.4.1.346). Catalysed by phosphatidyl-myo-inositol dimannoside synthase: REQ_28150.
- Phosphatidyl-myo-inositol monomannoside <=> Phosphatidyl-myo-inositol dimannoside. GDP-D-mannose + Phosphatidyl-myo-inositol monomannoside <=> GDP + Phosphatidyl-myo-inositol dimannoside (R12040, EC 2.4.1.346). Catalysed by phosphatidyl-myo-inositol dimannoside synthase: REQ_28150.
- Menaquinone <=> Menaquinol. Menaquinone + H+ + NADH <=> Menaquinol + NAD+ (R02964, EC 1.6.5.2). Catalysed by NAD(P)H dehydrogenase (quinone): REQ_26950; NAD(P)H dehydrogenase (quinone): REQ_32020, REQ_38490.
- 4-Hydroxybenzoate <=> 3,4-Dihydroxybenzoate. 4-Hydroxybenzoate + Oxygen + NADPH + H+ <=> 3,4-Dihydroxybenzoate + NADP+ + H2O (R01298, EC 1.14.13.2). Catalysed by p-hydroxybenzoate 3-monooxygenase: pobA (REQ_33630).
- 2-Polyprenyl-6-methoxy-1,4-benzoquinone <=> 2-Polyprenyl-3-methyl-6-methoxy-1,4-benzoquinone. 2-Polyprenyl-6-methoxy-1,4-benzoquinone + S-Adenosyl-L-methionine <=> 2-Polyprenyl-3-methyl-6-methoxy-1,4-benzoquinone + S-Adenosyl-L-homocysteine (R08774). Catalysed by demethylmenaquinone methyltransferase / 2-methoxy-6-polyprenyl-1,4-benzoquinol methylase: ubiE.
- Links Ubiquinol and Ubiquinone. 2 Ubiquinol + Oxygen + 4 H+ <=> 2 Ubiquinone + 2 H2O + 4 H+ (R11325, EC 7.1.1.7). Catalysed by cytochrome bd ubiquinol oxidase subunit I: cydA (REQ_08480); cytochrome bd ubiquinol oxidase subunit II: cydB (REQ_08490).
- meso-2,6-Diaminoheptanedioate <=> UDP-N-acetylmuramoyl-L-alanyl-gamma-D-glutamyl-meso-2,6-diaminopimelate. ATP + UDP-N-acetylmuramoyl-L-alanyl-D-glutamate + meso-2,6-Diaminoheptanedioate <=> ADP + Orthophosphate + UDP-N-acetylmuramoyl-L-alanyl-gamma-D-glutamyl-meso-2,6-diaminopimelate (R02788, EC 6.3.2.13). Catalysed by UDP-N-acetylmuramoyl-L-alanyl-D-glutamate--2,6-diaminopimelate ligase: murE (REQ_26450), murE (REQ_27840).
- UDP-N-acetylmuramoyl-L-alanyl-gamma-D-glutamyl-meso-2,6-diaminopimelate <=> UDP-N-acetylmuramoyl-L-alanyl-D-glutamyl-6-carboxy-L-lysyl-D-alanyl-D-alanine. ATP + UDP-N-acetylmuramoyl-L-alanyl-gamma-D-glutamyl-meso-2,6-diaminopimelate + D-Alanyl-D-alanine <=> ADP + Orthophosphate + UDP-N-acetylmuramoyl-L-alanyl-D-glutamyl-6-carboxy-L-lysyl-D-alanyl-D-alanine (R04617, EC 6.3.2.10). Catalysed by UDP-N-acetylmuramoyl-tripeptide--D-alanyl-D-alanine ligase: murF (REQ_27830).
- UDP-N-acetylmuramoyl-L-alanyl-D-glutamyl-6-carboxy-L-lysyl-D-alanyl-D-alanine <=> Undecaprenyl-diphospho-N-acetylmuramoyl-L-alanyl-D-glutamyl-meso-2,6-diaminopimeloyl-D-alanyl-D-alanine. UDP-N-acetylmuramoyl-L-alanyl-D-glutamyl-6-carboxy-L-lysyl-D-alanyl-D-alanine + di-trans,poly-cis-Undecaprenyl phosphate <=> UMP + Undecaprenyl-diphospho-N-acetylmuramoyl-L-alanyl-D-glutamyl-meso-2,6-diaminopimeloyl-D-alanyl-D-alanine (R05630, EC 2.7.8.13). Catalysed by phospho-N-acetylmuramoyl-pentapeptide-transferase: mraY (REQ_27820).

The pathway described above: Metabolic pathways - Prescottella equi
KEGG pathway req01100
